De Novo Triacylglycerol Biosynthesis TG(i-22:0/i-13:0/8:0) (SMP0149167)

Organism: Mus musculus
Category: Metabolite Pathway / Metabolic

Reactions among these elements
1. Dihydroxyacetone phosphate + NADH => Glycerol 3-phosphate + NAD; enzyme: Glycerol-3-phosphate dehydrogenase [NAD(+)], cytoplasmic (Gpd1)
2. Isodocosanoyl-CoA + Glycerol 3-phosphate => Coenzyme A + LysoPA(i-22:0/0:0); enzyme: Glycerol-3-phosphate acyltransferase (Gpam)
3. LysoPA(i-22:0/0:0) + Isotridecanoyl-CoA => Coenzyme A + PA(i-22:0/i-13:0); enzyme: 1-Acyl-sn-glycerol-3-phosphate acyltransferase (Agpat2)
4. PA(i-22:0/i-13:0) + Water => DG(i-22:0/i-13:0/0:0) + Phosphate; enzyme: Phosphatidate phosphatase (Lpin1)
5. DG(i-22:0/i-13:0/0:0) + Octanoyl-CoA => TG(i-22:0/i-13:0/8:0) + Coenzyme A; enzyme: Diacylglycerol O-acyltransferase

Proteins
Glycerol-3-phosphate dehydrogenase [NAD(+)], cytoplasmic (Gpd1, P13707)

Metabolites
Coenzyme A; DG(i-22:0/i-13:0/0:0); Dihydroxyacetone phosphate; Glycerol 3-phosphate; Hydrogen Ion; Isodocosanoyl-CoA; Isotridecanoyl-CoA; LysoPA(i-22:0/0:0); NAD; NADH; Octanoyl-CoA; PA(i-22:0/i-13:0); Phosphate; TG(i-22:0/i-13:0/8:0); Water

Summary
A triglyceride (TG, triacylglycerol, TAG, or triacylglyceride) is an ester derived from glycerol and three fatty acids. Triglycerides are the main constituents of body fat in humans and other animals, as well as vegetable fat. They are also present in the blood to enable the bidirectional transference of adipose fat and blood glucose from the liver, and are a major component of human skin oils. (Wikipedia) De novo biosynthesis of triglycerides is also known as the phosphatidic acid pathway, and it is mainly associated with the liver and adipose tissue. All membrane-localized enzymes are coloured dark green in the image. First, dihydroxyacetone phosphate (or glycerone phosphate) from glycolysis is used by the cytosolic enzyme glycerol-3-phosphate dehydrogenase [NAD(+)] to synthesize sn-glycerol 3-phosphate. Second, the mitochondrial outer membrane enzyme glycerol-3-phosphate acyltransferase esterifies an acyl-group to the sn-1 position of sn-glycerol 3-phosphate to form 1-acyl-sn-glycerol 3-phosphate (lysophosphatidic acid or LPA). The next three steps are localized to the endoplasmic reticulum membrane. The enzyme 1-acyl-sn-glycerol-3-phosphate acyltransferase converts LPA into phosphatidic acid (1,2-diacyl-sn-glycerol 3-phosphate) by esterifying an acyl-group to the sn-2 position of the glycerol backbone. Next, magnesium-dependent phosphatidate phosphatase catalyzes the conversion of phosphatidic acid into diacylglycerol. Last, the enzyme diacylglycerol O-acyltransferase synthesizes triacylglycerol from diacylglycerol and a fatty acyl-CoA.

References
PMID 3027100, PMID 3755721, PMID 3015943, PMID 1721057, PMID 16682971, PMID 16141072, PMID 9299423, PMID 14656967, PMID 15367102, PMID 11792863, PMID 11138012, PMID 9789033